Streptomycin biosynthesis in an organism or community that the file does not name
Subsystem of Pseudomonas_E_iridis_S35_bc30__testmultiplegenomes_RAST_fbamodel_SEED_model (TheMEMOLab/SalmonMicrobialGenomeAtlas_SMGA), a genome-scale metabolic model of an organism or community that the file does not name. It holds 6 reactions and 10 genes.
The model file names no subsystems; reactions are grouped by the subsystem or pathway that their identifiers have in BiGG, VMH, KEGG or MetaCyc, so a group may be only a fragment of its pathway.

- ATP + D-Glucose ⇌ ADP + H+ + D-glucose-6-phosphate in the cytosol_0. ATP:D-glucose 6-phosphotransferase (EC 2.7.1.1, 2.7.1.2), encoded by Pseudomonas_E_iridis_S35_bc30__testmultiplegenomes.RAST.CDS.1149.
- Glucose-1-phosphate + TTP → PPi + dTDPglucose in the cytosol_0. dTTP:alpha-D-glucose-1-phosphate thymidylyltransferase (EC 2.7.7.24), encoded by Pseudomonas_E_iridis_S35_bc30__testmultiplegenomes.RAST.CDS.1481.
- dTDPglucose → H2O + dTDP-4-oxo-6-deoxy-D-glucose in the cytosol_0. dTDPglucose 4,6-hydro-lyase (EC 4.2.1.46), encoded by Pseudomonas_E_iridis_S35_bc30__testmultiplegenomes.RAST.CDS.1479 or Pseudomonas_E_iridis_S35_bc30__testmultiplegenomes.RAST.CDS.3286.
- dTDP-4-oxo-6-deoxy-D-glucose ⇌ dTDP-4-oxo-L-rhamnose in the cytosol_0. dTDP-4-dehydro-6-deoxy-D-glucose 3,5-epimerase (EC 5.1.3.13), encoded by Pseudomonas_E_iridis_S35_bc30__testmultiplegenomes.RAST.CDS.5242 or Pseudomonas_E_iridis_S35_bc30__testmultiplegenomes.RAST.CDS.3985 or Pseudomonas_E_iridis_S35_bc30__testmultiplegenomes.RAST.CDS.1493.
- NADP + dTDP-rhamnose ⇌ NADPH + H+ + dTDP-4-oxo-L-rhamnose in the cytosol_0. dTDP-6-deoxy-L-mannose:NADP+ 4-oxidoreductase (EC 1.1.1.133), encoded by Pseudomonas_E_iridis_S35_bc30__testmultiplegenomes.RAST.CDS.1480 or Pseudomonas_E_iridis_S35_bc30__testmultiplegenomes.RAST.CDS.453.
- H2O + Inositol 3-phosphate → Phosphate + L-Inositol in the cytosol_0. 1D myo Inositol 3 phosphate phosphohydrolase (EC 3.1.3.25), encoded by Pseudomonas_E_iridis_S35_bc30__testmultiplegenomes.RAST.CDS.881.